Path2Models BMID000000141870: Reactions with no subsystem (part 5 of 5)
Organism: Bacillus cellulosilyticus (strain ATCC 21833 / DSM 2522 / FERM P-1141 / JCM 9156 / N-4)
696 reactions and 541 genes.

569. MNXR61726_i, EC 3.2.1.78
   H2O + mannan <=> mannotetraose  (intracellular)
   Genes: MetaCyc_GHTT_1434_MONOMER

570. MNXR48354_i, EC 5.4.99.12
   a tRNA pseudouridine38-40 <=> a tRNA uridine38-40  (intracellular)
   Genes: MetaCyc_GHTT_179_MONOMER or MetaCyc_GHTT_2534_MONOMER

571. MNXR21182_i
   4 H2O + 2 a peptidoglycan dimer (mycobacteria) <=> H(+) + a peptidoglycan with D,D cross-links (mycobacteria) + 4 D-alanine zwitterion + ω, mono-trans,octa-cis-decaprenyl diphosphate  (intracellular)
   Genes: MetaCyc_GHTT_1543_MONOMER

572. MNXR21372_i, EC 2.4.1.-
   H(+) + ω, mono-trans,octa-cis-decaprenyl diphosphate + a peptidoglycan dimer (mycobacteria) <=> 2 N-acetylglucosamine--N-acetylmuramyl-(pentapeptide) pyrophosphoryl-decaprenol  (intracellular)
   Genes: MetaCyc_GHTT_1543_MONOMER

573. MNXR62270_i, EC 2.4.1.227
   H(+) + N-acetylglucosamine--N-acetylmuramyl-(pentapeptide) pyrophosphoryl-decaprenol + UDP <=> N-acetylmuramoyl-pentapeptide-diphospho-decaprenol + UDP-N-acetyl-alpha-D-glucosamine(2-)  (intracellular)
   Genes: MetaCyc_GHTT_937_MONOMER

574. MNXR62269_i, EC 2.7.8.-
   UDP-N-acetylmuramoyl-L-alanyl-D-glutamyl-6-carboxy-L-lysyl-D-alanyl-D-alanine + trans,octacis-decaprenyl phosphate <=> N-acetylmuramoyl-pentapeptide-diphospho-decaprenol + UMP(2-)  (intracellular)
   Genes: MetaCyc_GHTT_2678_MONOMER

575. MNXR61617_i, EC 2.7.8.6
   UMP(2-) + α-D-galactosyl-diphosphoundecaprenol <=> ditrans,octacis-undecaprenyl phosphate + UDP-alpha-D-galactose  (intracellular)
   Genes: MetaCyc_GHTT_3749_MONOMER

576. MNXR37391_i, EC 2.7.8.13
   ditrans,octacis-undecaprenyl phosphate + UDP-N-acetylmuramoyl-L-alanyl-γ-D-glutamyl-L-lysyl-D-alanine <=> N-acetylmuramoyl-L-alanyl-γ-D-glutamyl-L-lysyl- D-alanyl-diphosphoundecaprenol + UMP(2-)  (intracellular)
   Genes: MetaCyc_GHTT_2678_MONOMER

577. MNXR62354_i, EC 2.4.1.227
   H(+) + N-acetylmuramoyl-L-alanyl-D-glutamyl-L-lysyl-D-alanine-diphosphoundecaprenyl-N-acetylglucosamine + UDP <=> N-acetylmuramoyl-L-alanyl-γ-D-glutamyl-L-lysyl- D-alanyl-diphosphoundecaprenol + UDP-N-acetyl-alpha-D-glucosamine(2-)  (intracellular)
   Genes: MetaCyc_GHTT_937_MONOMER

578. UDP-N-acetyl-D-glucosamine:undecaprenyl-phosphate N-acetyl-D-glucosamine phosphotransferase (MNXR39721_i), EC 2.7.8.33
   UDP-N-acetyl-alpha-D-glucosamine(2-) + ditrans,octacis-undecaprenyl phosphate <=> N-acetyl-D-glucosaminyldiphospho-ditrans,octacis-undecaprenol + UMP(2-)  (intracellular)
   Genes: MetaCyc_GHTT_2678_MONOMER
   KEGG R08856

579. MNXR36198_i, EC 2.7.8.13
   UDP-N-acetylmuramoyl-L-alanyl-gamma-D-glutamyl-L-lysyl-D-alanyl-D-alanine(3-) + ditrans,octacis-undecaprenyl phosphate <=> undecaprenyldiphosphonato-N-acetylmuramoyl-L-alanyl-D-gamma-glutamyl-L-lysyl-D-alanyl-D-alanine + UMP(2-)  (intracellular)
   Genes: MetaCyc_GHTT_2678_MONOMER

580. RXN-14025
   UMP(2-) + H2O <=> uridine + phosphate  (intracellular)

581. UDP-N-acetyl-D-mannosamine:N-acetyl-beta-D-glucosaminyldiphosphoundecaprenol beta-1,4-N-acetylmannosaminyltransferase (MNXR56891_i), EC 2.4.1.187
   H(+) + UDP + N-acetyl-beta-D-mannosaminyl-(1->4)-N-acetyl-D-glucosaminyl undecaprenyl diphosphate <=> N-acetyl-D-glucosaminyldiphospho-ditrans,octacis-undecaprenol + UDP-N-acetyl-alpha-D-mannosamine  (intracellular)
   KEGG R05566, R06129

582. MNXR64195_i, EC 2.7.8.-
   a prenyl-P-P-GlcNAc-ManNAc-P-Gro-(P-Gro)m-(Glc)n + peptidoglycan <=> a peptidoglycan-P-GlcNAc-ManNAc-P-Gro-(P-Gro)m(Glc)n + ditrans,octacis-undecaprenyl phosphate  (intracellular)

583. MNXR21181_i
   4 H2O + 2 a peptidoglycan dimer (mycobacteria) <=> H(+) + a peptidoglycan with L,D cross-links (mycobacteria) + 4 D-alanine zwitterion + ω, mono-trans,octa-cis-decaprenyl diphosphate  (intracellular)

584. MNXR62356_i, EC 3.4.16.-
   H(+) + a peptidoglycan tetramer with L,D cross-links (L-lys-D-Asn-L-Lys) + 4 D-alanine zwitterion + Undecaprenyl diphosphate <=> 2 a peptidoglycan dimer (tetrapeptide) + 3 H2O  (intracellular)

585. MNXR35070_i, EC 3.4.17.14
   D-alanine zwitterion + UDP-N-acetylmuramoyl-L-alanyl-γ-D-glutamyl-L-lysyl-D-alanine <=> UDP-N-acetylmuramoyl-L-alanyl-gamma-D-glutamyl-L-lysyl-D-alanyl-D-alanine(3-) + H2O  (intracellular)

586. MNXR26369_i, EC 6.3.2.10
   H(+) + UDP-N-acetylmuramoyl-L-alanyl-gamma-D-glutamyl-L-lysyl-D-alanyl-D-alanine(3-) + ADP + phosphate <=> ATP + D-alanyl-D-alanine + UDP-N-acetylmuramoyl-L-alanyl-D-gamma-glutamyl-L-lysine(3-)  (intracellular)
   Genes: MetaCyc_GHTT_2907_MONOMER

587. MNXR62278_i, EC 3.4.16.4
   H(+) + a peptidoglycan with D,D cross-link (S. aureus) + 4 D-alanine zwitterion + Undecaprenyl diphosphate <=> 2 a peptidoglycan dimer (S. aureus) + 3 H2O  (intracellular)
   Genes: MetaCyc_GHTT_1864_MONOMER or MetaCyc_GHTT_2429_MONOMER

588. MNXR62347_i, EC 2.4.1.129
   H(+) + a peptidoglycan dimer (S. aureus) + Undecaprenyl diphosphate <=> 2 undecaprenyldiphospho-N-acetyl-(N-acetylglucosaminyl)muramoyl-L-alanyl-D-isoglutaminyl-(glycyl)5-L-lysyl-D-alanyl-D-alanine  (intracellular)
   Genes: MetaCyc_GHTT_1428_MONOMER or MetaCyc_GHTT_1543_MONOMER or MetaCyc_GHTT_1988_MONOMER or MetaCyc_GHTT_2681_MONOMER or MetaCyc_GHTT_2682_MONOMER or MetaCyc_GHTT_3354_MONOMER or MetaCyc_GHTT_4235_MONOMER

589. MNXR19851_i, EC 3.4.16.4
   D-alanine zwitterion + a N-acetylglucosamine--N-acetylmuramyl-(tetrapeptide) pyrophosphoryl-undecaprenol <=> a lipid II + H2O  (intracellular)
   Genes: MetaCyc_GHTT_1864_MONOMER or MetaCyc_GHTT_2429_MONOMER

590. MNXR62358_i, EC 3.4.16.4
   H(+) + a peptidoglycan with D,D cross-link (E. faecium) + 4 D-alanine zwitterion + Undecaprenyl diphosphate <=> 2 a peptidoglycan dimer (E. faeciums) + 3 H2O  (intracellular)
   Genes: MetaCyc_GHTT_1864_MONOMER or MetaCyc_GHTT_2429_MONOMER

591. MNXR62357_i, EC 2.4.1.129
   H(+) + a peptidoglycan dimer (E. faeciums) + Undecaprenyl diphosphate <=> 2 N-acetylmuramoyl-L-alanyl-D-isoglutaminyl-N-(β-D-asparaginyl)-L-lysyl-D-alanyl-D-alanine-diphosphoundecaprenyl-N-acetylglucosamine  (intracellular)
   Genes: MetaCyc_GHTT_1428_MONOMER or MetaCyc_GHTT_1543_MONOMER or MetaCyc_GHTT_1988_MONOMER or MetaCyc_GHTT_2681_MONOMER or MetaCyc_GHTT_2682_MONOMER or MetaCyc_GHTT_3354_MONOMER or MetaCyc_GHTT_4235_MONOMER

592. MNXR62348_i, EC 3.4.16.4
   a peptidoglycan dimer (meso-diaminopimelate containing) + 2 H2O <=> a peptidoglycan with D,D cross-links (meso-diaminopimelate containing) + 2 D-alanine zwitterion + Undecaprenyl diphosphate  (intracellular)
   Genes: MetaCyc_GHTT_1864_MONOMER or MetaCyc_GHTT_2429_MONOMER

593. MNXR61525_i, EC 2.4.1.129
   undecaprenyldiphosphonato-N-acetyl-(N-acetylglucosaminyl)muramoyl-L-alanyl-gamma-D-glutamyl-L-lysyl-D-alanyl-D-alanine + peptidoglycan <=> peptidoglycan + Undecaprenyl diphosphate  (intracellular)
   Genes: MetaCyc_GHTT_1428_MONOMER or MetaCyc_GHTT_1543_MONOMER or MetaCyc_GHTT_1988_MONOMER or MetaCyc_GHTT_2681_MONOMER or MetaCyc_GHTT_2682_MONOMER or MetaCyc_GHTT_3354_MONOMER or MetaCyc_GHTT_4235_MONOMER

594. MNXR63920_i, EC 2.4.1.129
   H(+) + a peptidoglycan dimer (meso-diaminopimelate containing) + Undecaprenyl diphosphate <=> 2 N-acetylmuramoyl-L-alanyl-D-glutamyl-meso-2,6-diaminopimelyl-D-alanyl-D-alanine-diphosphoundecaprenyl-N-acetylglucosamine  (intracellular)
   Genes: MetaCyc_GHTT_1428_MONOMER or MetaCyc_GHTT_1543_MONOMER or MetaCyc_GHTT_1988_MONOMER or MetaCyc_GHTT_2681_MONOMER or MetaCyc_GHTT_2682_MONOMER or MetaCyc_GHTT_3354_MONOMER or MetaCyc_GHTT_4235_MONOMER

595. MNXR61729_i, EC 3.2.1.89
   H2O + a plant arabinogalactan type I <=> a galactotetraose  (intracellular)
   Genes: MetaCyc_GHTT_3048_MONOMER

596. MNXR10991_i, EC 3.5.2.2
   H(+) + N-carbamoylglycine <=> hydantoin + H2O  (intracellular)
   Genes: MetaCyc_GHTT_1379_MONOMER or MetaCyc_GHTT_2482_MONOMER

597. MNXR61477_i, EC 3.8.1.10, 3.8.1.2
   H2O + an (S)-2-haloacid <=> (R)-2-hydroxyacid + halide  (intracellular)
   Genes: MetaCyc_GHTT_677_MONOMER or MetaCyc_GHTT_3089_MONOMER or MetaCyc_GHTT_3719_MONOMER

598. D-5-monosubstituted-hydantoin racemase (MNXR24014_i), EC 5.1.99.5
   a D-5-monosubstituted hydantoin <=> an L-5-monosubstituted hydantoin  (intracellular)
   Genes: MetaCyc_GHTT_3856_MONOMER
   KEGG R09704

599. MNXR24087_i, EC 3.1.3.-
   H2O + a protein L-serine phosphate <=> a [protein]-L-serine + phosphate  (intracellular)
   Genes: MetaCyc_GHTT_2634_MONOMER or MetaCyc_GHTT_3678_MONOMER

600. MNXR61716_i, EC 3.2.1.6
   beta-D-Glucan <=> a β-D-glucan with a C3-substituted glucose  (intracellular)
   Genes: MetaCyc_GHTT_1344_MONOMER or MetaCyc_GHTT_3839_MONOMER

601. MNXR62122_i, EC 2.7.1.16
   H(+) + L-xylulose 5-phosphate(2-) + ADP <=> L(or D)-ribulose + ATP  (intracellular)
   Genes: MetaCyc_GHTT_1276_MONOMER

602. MNXR5448_i, EC 2.7.1.16
   H(+) + ADP + L-ribulose 5-phosphate(2-) <=> ATP + L-ribulose  (intracellular)

603. MNXR5440_i, EC 5.3.1.4
   L-ribulose <=> L-arabinopyranose  (intracellular)
   Genes: MetaCyc_GHTT_1277_MONOMER

604. MNXR19906_i, EC 3.4.21.88
   cleaved repressor LexA <=> repressor LexA  (intracellular)
   Genes: MetaCyc_GHTT_1214_MONOMER

605. MNXR22021_i, EC 3.1.1.1
   H2O + salicyl-6-hydroxy-2-cyclohexene-on-oyl <=> H(+) + salicyl alcohol + 6-hydroxy-2-cyclohexen-one-carboxylate  (intracellular)
   Genes: MetaCyc_GHTT_790_MONOMER or MetaCyc_GHTT_3622_MONOMER

606. MNXR22022_i, EC 3.1.1.1
   H2O + benzyl-6-hydroxy-2-cyclohexene-on-oyl <=> H(+) + benzyl alcohol + 6-hydroxy-2-cyclohexen-one-carboxylate  (intracellular)
   Genes: MetaCyc_GHTT_790_MONOMER or MetaCyc_GHTT_3622_MONOMER

607. MNXR61732_i, EC 3.2.1.96
   H2O + a glycopeptide-D-mannosyl-N4-(N-acetyl-D-glucosaminyl)2-asparagine <=> a glycopeptide-D-mannosyl-N4-N-acetyl-D-glucosamine + N-acetyl-D-glucosamine-asparagine  (intracellular)
   Genes: MetaCyc_GHTT_3751_MONOMER

608. MNXR20822_i, EC 2.3.1.-
   a (R)-3-hydroxycerotoyl-[acp] <=> a trans-hexacos-2-enoyl-[acp] + H2O  (intracellular)

609. MNXR23438_i
   H2O + 7H-purine <=> 2 H(+) + 8-hydroxypurine  (intracellular)

610. MNXR23439_i
   H2O + 8-hydroxypurine <=> 6,8-dihydroxypurine  (intracellular)

611. MNXR23436_i
   H2O + hypoxanthine <=> 6,8-dihydroxypurine  (intracellular)

612. MNXR63612_i
   H2O + 6,8-dihydroxypurine <=> 4 H(+) + urate  (intracellular)

613. MNXR23440_i
   H2O + 7H-purine <=> 2 H(+) + hypoxanthine  (intracellular)

614. aryl-sulfate sulfohydrolase (MNXR59230_i), EC 3.1.6.1
   H(+) + phenol + sulfate <=> aryl sulfate + H2O  (intracellular)
   Genes: MetaCyc_GHTT_1476_MONOMER or MetaCyc_GHTT_3572_MONOMER
   KEGG R01243

615. MNXR61714_i, EC 3.2.1.55
   H2O + a (1->5)-α-L-arabinan oligosaccharide <=> beta-L-arabinofuranose  (intracellular)
   Genes: MetaCyc_GHTT_666_MONOMER

616. MNXR63871_i
   ADP + single-stranded DNA + phosphate <=> a supercoiled duplex DNA + ATP  (intracellular)
   Genes: MetaCyc_GHTT_476_MONOMER or MetaCyc_GHTT_785_MONOMER or MetaCyc_GHTT_1135_MONOMER or MetaCyc_GHTT_1215_MONOMER or MetaCyc_GHTT_1433_MONOMER or MetaCyc_GHTT_1756_MONOMER or MetaCyc_GHTT_1904_MONOMER or MetaCyc_GHTT_2112_MONOMER or MetaCyc_GHTT_2623_MONOMER or MetaCyc_GHTT_3129_MONOMER or MetaCyc_GHTT_3740_MONOMER or MetaCyc_GHTT_4423_MONOMER

617. MNXR32942_i, EC 5.3.1.5
   aldehydo-D-xylose <=> D-xylulose  (intracellular)
   Genes: MetaCyc_GHTT_315_MONOMER or MetaCyc_GHTT_418_MONOMER or MetaCyc_GHTT_424_MONOMER or MetaCyc_GHTT_533_MONOMER or MetaCyc_GHTT_2341_MONOMER or MetaCyc_GHTT_2344_MONOMER or MetaCyc_GHTT_3873_MONOMER or MetaCyc_GHTT_596_MONOMER

618. MNXR5372_i, EC 2.7.1.17
   H(+) + D-xylulose 5-phosphate(2-) + ADP <=> ATP + D-xylulose  (intracellular)
   Genes: MetaCyc_GHTT_605_MONOMER

619. MNXR36219_i, EC 2.7.1.145
   2'-deoxynucleoside 5'-phosphate (0) + ADP <=> ATP + deoxyribonucleoside  (intracellular)
   Genes: MetaCyc_GHTT_2010_MONOMER or MetaCyc_GHTT_2011_MONOMER

620. MNXR2850_i, EC 5.3.1.12
   D-galacturonate <=> D-tagaturonate  (intracellular)
   Genes: MetaCyc_GHTT_595_MONOMER

621. MNXR24324_i, EC 3.1.13.1
   AMP + RNase II substrate with no poly-A tail <=> RNase II poly-A substrate mRNA  (intracellular)
   Genes: MetaCyc_GHTT_4355_MONOMER

622. MNXR24544_i, EC 2.3.1.-
   a (R)-3-hydroxylignoceroyl-[acp] <=> a trans-tetracos-2-enoyl-[acp] + H2O  (intracellular)

623. MNXR61727_i, EC 3.2.1.8
   H2O + a (1→4)-β-D-xylan <=> xylotetraose  (intracellular)
   Genes: MetaCyc_GHTT_586_MONOMER or MetaCyc_GHTT_592_MONOMER

624. MNXR61705_i, EC 3.2.1.37
   H2O + xylotetraose <=> beta-D-xylose  (intracellular)
   Genes: MetaCyc_GHTT_430_MONOMER or MetaCyc_GHTT_583_MONOMER or MetaCyc_GHTT_599_MONOMER

625. MNXR24494_i, EC 2.3.1.-
   a (R)-3-hydroxyarachidoyl-[acp] <=> a trans-eicos-2-enoyl-[acp] + H2O  (intracellular)

626. MNXR20037_i, EC 5.3.3.14
   a cis-Δ3-decenoyl-[acp] <=> a trans-Δ2-decenoyl-[acp]  (intracellular)

627. MNXR62919_i, EC 3.1.3.27
   H2O + phosphatidylglycerophosphate (1-octadecenoyl(9Z), 2-palmitoyl) <=> phosphate + 1-18:1-2-16:0-phosphatidylglycerol  (intracellular)
   Genes: MetaCyc_GHTT_2786_MONOMER or MetaCyc_GHTT_3521_MONOMER

628. MNXR63918_i, EC 3.1.2.-
   H2O + 3-trans,5-cis-tetradecadienoyl-CoA <=> H(+) + CoA + 3-trans,5-cis-tetradecadienoate  (intracellular)

629. MNXR61723_i, EC 3.2.1.75
   a 1,6-β-D-glucan + H2O <=> a (1→6)-β-linked oligosaccharide  (intracellular)
   Genes: MetaCyc_GHTT_3612_MONOMER

630. MNXR63919_i
   3-trans,5-cis-tetradecadienoyl-CoA <=> 2-trans,5-cis-tetradecadienoyl-CoA  (intracellular)

631. MNXR24269_i
   H2O + 2-trans,5-cis-tetradecadienoyl-CoA <=> 3-hydroxy-5-cis-tetradecenoyl-CoA  (intracellular)
   Genes: MetaCyc_GHTT_3253_MONOMER

632. MNXR56429_i, EC 3.1.3.3
   H(+) + serine zwitterion + phosphate <=> H(+) + O-phosphonatooxyserine(2-) + H2O  (intracellular)
   Genes: MetaCyc_GHTT_377_MONOMER

633. MNXR61838_i, EC 5.99.1.3
   ATP + double-stranded DNA <=> a negatively supercoiled DNA + ADP + phosphate  (intracellular)
   Genes: MetaCyc_GHTT_6_MONOMER or MetaCyc_GHTT_7_MONOMER or MetaCyc_GHTT_2294_MONOMER or MetaCyc_GHTT_2295_MONOMER

634. MNXR20040_i, EC 5.99.1.2
   a negatively supercoiled DNA <=> a relaxed DNA  (intracellular)
   Genes: MetaCyc_GHTT_2091_MONOMER or MetaCyc_GHTT_2889_MONOMER or MetaCyc_GHTT_2593_MONOMER

635. MNXR49336_i, EC 5.2.1.8
   peptidylproline (ω = 180) <=> peptidylproline (ω = 0)  (intracellular)
   Genes: MetaCyc_GHTT_1529_MONOMER or MetaCyc_GHTT_1873_MONOMER or MetaCyc_GHTT_2247_MONOMER

636. MNXR20666_i, EC 3.1.3.48
   H2O + a protein-L-tyrosine phosphate <=> a [protein]-L-tyrosine + phosphate  (intracellular)
   Genes: MetaCyc_GHTT_1842_MONOMER or MetaCyc_GHTT_2850_MONOMER or MetaCyc_GHTT_4196_MONOMER or MetaCyc_GHTT_306_MONOMER

637. MNXR20947_i
   cyclic dehypoxanthinylfutalosinate <=> unknown + 1,4-dihydroxy-6-naphthoate  (intracellular)
   Genes: MetaCyc_GHTT_896_MONOMER

638. MNXR20946_i
   inosine + chorismate(2-) + unknown <=> futalosine  (intracellular)
   Genes: MetaCyc_GHTT_1941_MONOMER

639. MNXR62226_i, EC 4.1.2.25
   glycolaldehyde + 2-amino-6-(hydroxymethyl)-7,8-dihydropteridin-4-ol <=> 7,8-dihydromonapterin  (intracellular)
   Genes: MetaCyc_GHTT_85_MONOMER

640. MNXR62606_i, EC 3.1.1.29
   H2O + Asn-tRNA(Asn) <=> 2 H(+) + L-asparagine zwitterion + tRNA(Asn)  (intracellular)
   Genes: MetaCyc_GHTT_59_MONOMER

641. MNXR61873_i, EC 3.1.1.29
   H2O + N-substituted aminoacyl-tRNA <=> an N-substituted amino acid + polynucleotide  (intracellular)
   Genes: MetaCyc_GHTT_59_MONOMER

642. MNXR2316_i, EC 6.3.3.2
   (6R)-5,10-methenyltetrahydrofolate + ADP + phosphate <=> (6S)-5-formyltetrahydrofolate(2-) + ATP  (intracellular)
   Genes: MetaCyc_GHTT_1725_MONOMER or MetaCyc_GHTT_4270_MONOMER

643. MNXR24138_i, EC 4.2.99.18
   a DNA containing a apyrimidinic site <=> a damaged DNA pyrimidine  (intracellular)
   Genes: MetaCyc_GHTT_887_MONOMER or MetaCyc_GHTT_1986_MONOMER

644. MNXR20028_i, EC 4.2.99.18
   a 3'-terminal unsaturated sugar + a 5'-phosphopolynucleotide <=> a DNA containing abasic site  (intracellular)
   Genes: MetaCyc_GHTT_887_MONOMER or MetaCyc_GHTT_1986_MONOMER

645. MNXR37313_i
   beta-D-glucose 1-phosphate(2-) <=> alpha-D-glucose 1-phosphate(2-)  (intracellular)

646. MNXR61973_i, EC 2.4.1.1
   limit dextrin + alpha-D-glucose 1-phosphate(2-) <=> glycogen + phosphate  (intracellular)

647. MNXR24190_i, EC 6.5.1.-
   a 3' half-tRNA molecule with a hydroxyl on its 5' end <=> a ligated tRNA  (intracellular)
   Genes: MetaCyc_GHTT_3387_MONOMER

648. RXN-14026
   CMP + H2O <=> cytidine + phosphate  (intracellular)

649. MNXR62032_i, EC 5.1.99.1
   (S)-methylmalonyl-CoA <=> (R)-methylmalonyl-CoA  (intracellular)
   Genes: MetaCyc_GHTT_1817_MONOMER

650. MNXR19809_i, EC 3.2.1.99
   a (1->5)-α-L-arabinan oligosaccharide <=> an L-arabinan + H2O  (intracellular)
   Genes: MetaCyc_GHTT_1097_MONOMER

651. MNXR19964_i, EC 3.5.1.98
   N(6)-acetyl-L-lysine zwitterion + a deacetylated histone <=> an acetylated histone  (intracellular)
   Genes: MetaCyc_GHTT_3357_MONOMER

652. MNXR49662_i, EC 3.2.1.4
   cellodextrin <=> cellulose + H2O  (intracellular)
   Genes: MetaCyc_GHTT_313_MONOMER or MetaCyc_GHTT_582_MONOMER or MetaCyc_GHTT_750_MONOMER or MetaCyc_GHTT_866_MONOMER or MetaCyc_GHTT_1103_MONOMER or MetaCyc_GHTT_1105_MONOMER or MetaCyc_GHTT_1106_MONOMER or MetaCyc_GHTT_1266_MONOMER or MetaCyc_GHTT_1495_MONOMER or MetaCyc_GHTT_1518_MONOMER or MetaCyc_GHTT_2225_MONOMER or MetaCyc_GHTT_2441_MONOMER or MetaCyc_GHTT_2886_MONOMER or MetaCyc_GHTT_3256_MONOMER or MetaCyc_GHTT_3813_MONOMER or MetaCyc_GHTT_3818_MONOMER or MetaCyc_GHTT_3869_MONOMER or MetaCyc_GHTT_4317_MONOMER or MetaCyc_GHTT_482_MONOMER or MetaCyc_GHTT_483_MONOMER or MetaCyc_GHTT_611_MONOMER or MetaCyc_GHTT_1255_MONOMER or MetaCyc_GHTT_3277_MONOMER or MetaCyc_GHTT_3458_MONOMER or MetaCyc_GHTT_3459_MONOMER

653. MNXR20312_i
   a protein with oxidized disulfide bonds <=> a protein with reduced sulfide groups  (intracellular)
   Genes: MetaCyc_GHTT_563_MONOMER

654. MNXR22480_i, EC 3.2.1.1
   H2O + a long-linear glucan <=> a short glucan  (intracellular)
   Genes: MetaCyc_GHTT_536_MONOMER

655. MNXR22478_i, EC 3.2.1.1
   starch + H2O <=> a large-branched glucan  (intracellular)
   Genes: MetaCyc_GHTT_536_MONOMER

656. MNXR22956_i, EC 4.2.1.17
   a cis-2-enoyl-CoA + H2O <=> a (3R)-3-hydroxyacyl-CoA  (intracellular)
   Genes: MetaCyc_GHTT_3253_MONOMER

657. MNXR22911_i, EC 4.2.1.119
   H2O + a trans-2-enoyl-CoA <=> a (3R)-3-hydroxyacyl-CoA  (intracellular)
   Genes: MetaCyc_GHTT_3253_MONOMER

658. RXN-14006
   S-methyl-5-thio-D-ribulose 1-phosphate(2-) <=> 1-methylthio-xylulose 5-phosphate: C6H11O7PS  (intracellular)

659. MNXR63873_i, EC 2.7.7.-
   single-stranded DNA <=> a short RNA Segment  (intracellular)
   Genes: MetaCyc_GHTT_1681_MONOMER

660. MNXR62102_i, EC 2.5.1.17
   ATP + cob(I)yrinate a,c-diamide <=> adenosylcob(III)yrinate a,c-diamide + triphosphate(4-)  (intracellular)
   Genes: MetaCyc_GHTT_1898_MONOMER

661. MNXR64194_i, EC 2.4.1.52
   a prenyl-P-P-GlcNAc-ManNAc-P-Gro-(P-Gro)m-(Glc)n + UDP <=> a prenyl-P-P-GlcNAc-ManNAc-P-Gro-(P-Gro)n + UDP-D-glucose(2-)  (intracellular)

662. MNXR24798_i, EC 2.7.8.12
   a prenyl-P-P-GlcNAc-ManNAc-P-Gro-(P-Gro)n + CDP-glycerol(2-) <=> a prenyl-P-P-GlcNAc-ManNAc-P-Gro-(P-Gro)n + CMP  (intracellular)
   Genes: MetaCyc_GHTT_3721_MONOMER or MetaCyc_GHTT_3723_MONOMER

663. MNXR64193_i, EC 2.7.8.-
   H(+) + 6-O-(1-glycerylphosphonato)-N-acetyl-beta-D-mannosaminyl-(1->4)-N-acetyl-beta-D-glucosaminyl undecaprenyl diphosphate + CMP <=> N-acetyl-beta-D-mannosaminyl-(1->4)-N-acetyl-D-glucosaminyl undecaprenyl diphosphate + CDP-glycerol(2-)  (intracellular)
   Genes: MetaCyc_GHTT_3723_MONOMER

664. MNXR37677_i, EC 2.4.2.1
   purine ribonucleoside + arsenate(2-) <=> ribose-1-arsenate + purine nucleobase  (intracellular)
   Genes: MetaCyc_GHTT_1618_MONOMER

665. RXN-14029
   a purine 2'-deoxyribonucleoside: + phosphate <=> purine nucleobase + 2-deoxy-alpha-D-ribose 1-phosphate(2-)  (intracellular)
   Genes: MetaCyc_GHTT_1618_MONOMER

666. MNXR37237_i, EC 2.4.2.1
   purine ribonucleoside + phosphate <=> alpha-D-ribose 1-phosphate(2-) + purine nucleobase  (intracellular)
   Genes: MetaCyc_GHTT_1618_MONOMER

667. MNXR62083_i, EC 2.4.2.2
   H(+) + pyrimidine nucleoside + phosphate <=> alpha-D-ribose 1-phosphate(2-) + pyrimidine nucleobase  (intracellular)
   Genes: MetaCyc_GHTT_1863_MONOMER

668. MNXR20792_i
   (S)-4,5-dihydroxypentane-2,3-dione <=> (2S,4S)-2-methyl-2,4-dihydroxydihydrofuran-3-one  (intracellular)

669. MNXR20794_i
   H2O + (2S,4S)-2-methyl-2,4-dihydroxydihydrofuran-3-one <=> (2S,4S)-2-methyl-2,3,3,4-tetrahydroxytetrahydrofuran  (intracellular)

670. Adenosine 3',5'-bisphosphate 3'-phosphohydrolase (MNXR965_i), EC 3.1.3.7
   H2O + adenosine 3',5'-bisphosphate <=> AMP + phosphate  (intracellular)
   Genes: MetaCyc_GHTT_3321_MONOMER
   KEGG R00188

671. MNXR24206_i, EC 2.7.7.-
   an insertion sequence element IS30 <=> an insertion sequence IS30 with integrated transposon  (intracellular)
   Genes: MetaCyc_GHTT_1090_MONOMER or MetaCyc_GHTT_1313_MONOMER or MetaCyc_GHTT_3942_MONOMER or MetaCyc_GHTT_3983_MONOMER or MetaCyc_GHTT_4109_MONOMER or MetaCyc_GHTT_4124_MONOMER

672. MNXR22398_i
   2,3-diketogulonate <=> 2-carboxy-L-xylonolactone  (intracellular)

673. MNXR22399_i
   H2O + 2-carboxy-L-xylonolactone <=> H(+) + 2-carboxy-L-threo-pentonate  (intracellular)

674. MNXR22400_i
   cyclic- 3,4-O-oxalyl-L-threonate <=> cyclic-2,3-O-oxalyl-L-threonate  (intracellular)

675. MNXR19875_i, EC 3.4.21.116
   a SpoIVB peptidase Precursor <=> a SpoIVB peptidase  (intracellular)
   Genes: MetaCyc_GHTT_1794_MONOMER

676. MNXR19869_i, EC 3.4.21.105
   cleaved type-1 transmembrane domains <=> type-1 transmembrane domains  (intracellular)
   Genes: MetaCyc_GHTT_1729_MONOMER

677. MNXR63595_i, EC 2.7.7.63
   AMP + a [lipoyl-carrier protein] N6-lipoyl-L-lysine <=> lipoyl-AMP(1-) + lipoylprotein  (intracellular)
   Genes: MetaCyc_GHTT_1617_MONOMER

678. MNXR24139_i, EC 3.2.2.23
   an AP(apurinic or apyrimidinic) site created by glycosylic bond cleavage <=> a damaged DNA (purine or pyrimidine)  (intracellular)
   Genes: MetaCyc_GHTT_3301_MONOMER

679. MNXR19648_i, EC 3.1.21.2
   an AP(apurinic or apyrimidinic) site created by glycosylic bond cleavage <=> AP site removed from DNA  (intracellular)
   Genes: MetaCyc_GHTT_1692_MONOMER

680. MNXR20571_i, EC 5.1.3.8
   an N-acyl-D-mannosamine <=> an N-acyl-D-glucosamine  (intracellular)
   Genes: MetaCyc_GHTT_309_MONOMER

681. beta-Lactamhydrolase (MNXR37040_i), EC 3.5.2.6
   beta-lactam + H2O <=> a substituted β-amino acid  (intracellular)
   Genes: MetaCyc_GHTT_687_MONOMER or MetaCyc_GHTT_770_MONOMER or MetaCyc_GHTT_836_MONOMER or MetaCyc_GHTT_976_MONOMER or MetaCyc_GHTT_1252_MONOMER or MetaCyc_GHTT_1739_MONOMER or MetaCyc_GHTT_2073_MONOMER or MetaCyc_GHTT_2851_MONOMER or MetaCyc_GHTT_3933_MONOMER or MetaCyc_GHTT_4035_MONOMER or MetaCyc_GHTT_4067_MONOMER
   KEGG R03743

682. MNXR20475_i, EC 2.7.1.95
   H(+) + a kanamycin-3-phosphate + ADP <=> kanamycins + ATP  (intracellular)
   Genes: MetaCyc_GHTT_993_MONOMER or MetaCyc_GHTT_2912_MONOMER or MetaCyc_GHTT_3385_MONOMER or MetaCyc_GHTT_3755_MONOMER or MetaCyc_GHTT_4062_MONOMER

683. MNXR19655_i, EC 3.1.22.4
   DNA combined with exogenous DNA to form a recombinational junction <=> resolution of recombinational junction formation of two intact strands  (intracellular)
   Genes: MetaCyc_GHTT_1593_MONOMER

684. MNXR63859_i, EC 3.1.11.5
   double-stranded DNA <=> a 5'-phosphooligonucleotide  (intracellular)
   Genes: MetaCyc_GHTT_1586_MONOMER

685. MNXR24228_i, EC 3.5.1.28
   GlcNAc-1,6-anhMurNAc-L-Ala-γ-D-Glu-DAP-D-Ala + H2O <=> N-acetyl-β-D-glucosamine(anhydrous)-N-acetylmuramate + L-alanyl-gamma-D-glutamyl-meso-diaminopimelate-D-alanine  (intracellular)
   Genes: MetaCyc_GHTT_185_MONOMER

686. MNXR4586_i, EC 2.7.1.16, 2.7.1.47
   H(+) + D-ribulose 5-phosphate(2-) + ADP <=> ATP + D-ribulose  (intracellular)

687. MNXR21193_i, EC 4.1.99.14
   2 H(+) + (5R)-5,6-dihydro-5-(thymidin-7-yl)thymidine (in DNA) <=> thymidylyl-(3'-5')-thymidylate (in DNA)  (intracellular)
   Genes: MetaCyc_GHTT_1481_MONOMER

688. MNXR62124_i
   (S)-4,5-dihydroxypentane-2,3-dione <=> (2R,4S)-2-methyl-2,4-dihydroxydihydrofuran-3-one  (intracellular)

689. MNXR62125_i
   H2O + (2R,4S)-2-methyl-2,4-dihydroxydihydrofuran-3-one <=> (2R,4S)-2-methyltetrahydrofuran-2,3,3,4-tetrol  (intracellular)

690. MNXR20038_i, EC 5.3.4.1
   a protein with correct disulfide bonds <=> a protein with incorrect disulfide bonds  (intracellular)
   Genes: MetaCyc_GHTT_3083_MONOMER

691. MNXR20567_i, EC 2.7.1.59
   H(+) + N-acetyl-D-glucosamine 6-phosphate + ADP <=> N-acetyl-beta-D-glucosamine + ATP  (intracellular)
   Genes: MetaCyc_GHTT_1110_MONOMER

692. BIOMASS_REACTION
   glycine + L-tyrosine zwitterion + L-aspartate(1-) + L-lysinium(1+) + L-threonine zwitterion + L-isoleucine zwitterion + L-leucine zwitterion + L-valine zwitterion + L-argininium(1+) + L-asparagine zwitterion + glutamate(1-) + L-glutamine zwitterion + L-proline + L-histidine zwitterion + L-alanine zwitterion + L-serine + L-cysteine zwitterion + L-methionine zwitterion + L-phenylalanine + L-tryptophan zwitterion + AMP + GMP(3-) + CMP + UMP(2-) + dAMP + dGMP(2-) + dCMP(2-) + dTMP + glycogen + ATP => ADP + phosphate + biomass  (biomass)

693. MNXR20759_i, EC 5.3.2.5
   H(+) + 5-(methylsulfanyl)-2,3-dioxopentyl phosphate(2-) <=> 5-(methylsulfanyl)-2,3-dioxopentyl phosphate(2-)  (intracellular)
   Genes: MetaCyc_GHTT_2311_MONOMER

694. Phosphoprotein phosphohydrolase (MNXR59120_i), EC 3.1.3.16
   H2O + a phosphoprotein <=> protein polypeptide chain + phosphate  (intracellular)
   Genes: MetaCyc_GHTT_2850_MONOMER or MetaCyc_GHTT_70_MONOMER
   KEGG R00164

695. ATP:protein phosphotransferase (MNXR59119_i), EC 2.7.1.13, 2.7.11.1, 2.7.11.10, 2.7.11.11, 2.7.11.12, 2.7.11.13, 2.7.11.17, 2.7.11.21, 2.7.11.22, 2.7.11.24, 2.7.11.25, 2.7.11.30, 2.7.11.8, 2.7.11.9, 2.7.12.1, 2.7.12.2
   ATP + protein polypeptide chain <=> a phosphoprotein + ADP  (intracellular)
   Genes: MetaCyc_GHTT_72_MONOMER or MetaCyc_GHTT_1429_MONOMER or MetaCyc_GHTT_3677_MONOMER or MetaCyc_GHTT_3683_MONOMER or MetaCyc_GHTT_379_MONOMER or MetaCyc_GHTT_1866_MONOMER or MetaCyc_GHTT_2304_MONOMER or MetaCyc_GHTT_3934_MONOMER
   KEGG R00162

696. MNXR20651_i, EC 2.7.4.1
   ATP + long chain polyphosphate <=> long chain polyphosphate + ADP  (intracellular)
   Genes: MetaCyc_GHTT_557_MONOMER or MetaCyc_GHTT_1696_MONOMER